One subsystem of Path2Models BMID000000142436, a genome-scale metabolic model of Liberibacter crescens (strain BT-1): 11 reactions and 7 genes.
The model assigns no subsystems; reactions are grouped by the KEGG pathway of their KEGG reaction, so a group may be only a fragment of its pathway. Arrows are two-way because the pipeline did not curate directions.

- ATP + L-aspartate(1-) <-> 4-phosphonato-L-aspartic acid(2-) + ADP in the intracellular. ATP:L-aspartate 4-phosphotransferase (EC 2.7.2.4), encoded by B488_02770. KEGG R00480.
- H(+) + 4-phosphonato-L-aspartic acid(2-) + NADPH <-> L-aspartate 4-semialdehyde + NADP(+) + phosphate in the intracellular. L-Aspartate-4-semialdehyde:NADP+ oxidoreductase (phosphorylating) (EC 1.2.1.11), encoded by B488_10480. KEGG R02291.
- H(+) + NADH(2-) + L-aspartate 4-semialdehyde <-> L-homoserine zwitterion + NAD(+) in the intracellular. L-Homoserine:NAD+ oxidoreductase (EC 1.1.1.3), encoded by B488_04420. KEGG R01773.
- H(+) + L-aspartate 4-semialdehyde + NADPH <-> L-homoserine zwitterion + NADP(+) in the intracellular. L-homoserine:NADP+ oxidoreductase (EC 1.1.1.3), encoded by B488_04420. KEGG R01775.
- H2O + ATP + L-methionine zwitterion <-> diphosphate(3-) + S-adenosyl-L-methionine + phosphate in the intracellular. ATP:L-methionine S-adenosyltransferase (EC 2.5.1.6), encoded by B488_01620. KEGG R00177.
- acetate + L-cysteine zwitterion <-> O-acetyl-L-serine zwitterion + hydrogen sulfide in the intracellular. O3-acetyl-L-serine:hydrogen-sulfide 2-amino-2-carboxyethyltransferase (EC 2.5.1.47, 2.5.1.49, 2.5.1.65, 4.2.99.8), encoded by B488_05900. KEGG R00897.
- CoA + O-acetyl-L-serine zwitterion <-> acetyl-CoA(4-) + L-serine in the intracellular. acetyl-CoA:L-serine O-acetyltransferase (EC 2.3.1.30), encoded by B488_05910. KEGG R00586.
- 2-oxoglutarate + L-cysteate(1-) <-> 3-sulfonatopyruvate(2-) + L-glutamate in the intracellular. L-cysteate:2-oxoglutarate aminotransferase (EC 2.6.1.1), encoded by B488_11550. KEGG R02433.
- 2-oxoglutarate + 3-sulfino-L-alanine <-> 3-sulfinyl-pyruvate + L-glutamate in the intracellular. 3-sulfino-L-alanine:2-oxoglutarate aminotransferase (EC 2.6.1.-, 2.6.1.1), encoded by B488_11550. KEGG R02619.
- 2-oxoglutarate + L-cysteine zwitterion <-> 3-mercaptopyruvate + L-glutamate in the intracellular. L-Cysteine:2-oxoglutarate aminotransferase (EC 2.6.1.1, 2.6.1.3), encoded by B488_11550. KEGG R00895.
- 2-oxoglutarate + L-cysteine zwitterion <-> 3-mercaptopyruvate + glutamate(1-) in the intracellular. L-cysteine:2-oxoglutarate aminotransferase (EC 2.6.1.1), encoded by B488_11550. KEGG R00896.

Genes: B488_02770, B488_10480, B488_04420, B488_01620, B488_05900, B488_05910, B488_11550

Subsystem: Cysteine and methionine metabolism